One subsystem of Azorhizobium_SEED_model (AzizBenA/iABA974_SoF1_GEM), a genome-scale metabolic model of an organism or community that the file does not name: 40 reactions and 43 genes.
The model file names no subsystems; reactions are grouped by the subsystem or pathway that their identifiers have in BiGG, VMH, KEGG or MetaCyc, so a group may be only a fragment of its pathway.

- PRPP + HYXN -> PPi + H+ + IMP in the cytosol_0. IMP diphosphate phospho D ribosyltransferase (EC 2.4.2.8), encoded by fig|6666666.1103130.peg.798.
- GTP + L-Aspartate + IMP -> Phosphate + GDP + 2 H+ + Adenylosuccinate in the cytosol_0. IMP:L-aspartate ligase (GDP-forming) (EC 6.3.4.4), encoded by fig|6666666.1103130.peg.612.
- Adenylosuccinate <-> AMP + Fumarate in the cytosol_0. N6 1 2 dicarboxyethylAMP AMP lyase fumarate forming (EC 4.3.2.2), encoded by fig|6666666.1103130.peg.2972 or fig|6666666.1103130.peg.2972.
- SAICAR <-> H+ + Fumarate + AICAR in the cytosol_0. 1 5 Phosphoribosyl 5 amino 4 N succinocarboxamide imidazole AMP lyase (EC 4.3.2.2), encoded by fig|6666666.1103130.peg.2972 or fig|6666666.1103130.peg.2972.
- 10-Formyltetrahydrofolate + AICAR <-> Tetrahydrofolate + FAICAR in the cytosol_0. 10 Formyltetrahydrofolate 5 phosphoribosyl 5 amino 4 imidazolecarboxamide formyltransferase (EC 2.1.2.3), encoded by fig|6666666.1103130.peg.609 and fig|6666666.1103130.peg.609.
- 10-Formyltetrahydrofolate + GAR <-> H+ + Tetrahydrofolate + N-Formyl-GAR in the cytosol_0. 10 Formyltetrahydrofolate 5 phosphoribosylglycinamide formyltransferase (EC 2.1.2.2), encoded by fig|6666666.1103130.peg.286 or fig|6666666.1103130.peg.286.
- H2O + ATP + L-Glutamine + N-Formyl-GAR -> ADP + Phosphate + L-Glutamate + H+ + 5'-Phosphoribosylformylglycinamidine in the cytosol_0. 5 Phosphoribosylformylglycinamide L glutamine amido ligase ADP forming (EC 6.3.5.3), encoded by fig|6666666.1103130.peg.2967 and fig|6666666.1103130.peg.2965 and fig|6666666.1103130.peg.2968.
- ATP + 5'-Phosphoribosylformylglycinamidine <-> ADP + Phosphate + H+ + AIR in the cytosol_0. 2 Formamido N1 5 phosphoribosylacetamidine cyclo ligase ADP forming (EC 6.3.3.1), encoded by fig|6666666.1103130.peg.287 or fig|6666666.1103130.peg.287.
- H2O + IMP <-> FAICAR in the cytosol_0. IMP 1,2-hydrolase (decyclizing) (EC 2.1.2.3, 3.5.4.10), encoded by fig|6666666.1103130.peg.609 and fig|6666666.1103130.peg.609.
- H2O + NAD + IMP <-> NADH + H+ + XMP in the cytosol_0. IMP:NAD+ oxidoreductase (EC 1.1.1.205), encoded by fig|6666666.1103130.peg.4485 or fig|6666666.1103130.peg.1006.
- H2O + ATP + L-Glutamine + XMP -> 3 H+ + PPi + GMP + AMP + L-Glutamate in the cytosol_0. Xanthosine-5'-phosphate:L-glutamine amido-ligase (AMP-forming) (EC 6.3.5.2), encoded by unknown gene.
- H2O + cGMP <-> H+ + GMP in the cytosol_0. Guanosine 3',5'-cyclic phosphate 5'-nucleotidohydrolase (EC 3.1.4.17, 3.1.4.35), encoded by fig|6666666.1103130.peg.3848 or fig|6666666.1103130.peg.856.
- ATP + H+ + GMP <-> ADP + GDP in the cytosol_0. ATP GMP phosphotransferase (EC 2.7.4.8), encoded by fig|6666666.1103130.peg.1011 or fig|6666666.1103130.peg.1011.
- H2O + AMP + H+ <-> NH3 + IMP in the cytosol_0. AMP aminohydrolase (EC 3.5.4.17, 3.5.4.6), encoded by fig|6666666.1103130.peg.2284.
- H2O + Guanosine 3',5'-bis(diphosphate) -> PPi + GDP in the cytosol_0. guanosine 3 5 bisdiphosphate 3 diphosphohydrolase (EC 3.1.7.2), encoded by fig|6666666.1103130.peg.3117 or fig|6666666.1103130.peg.1532.
- ATP + AMP + H+ <-> 2 ADP in the cytosol_0. ATP:AMP phosphotransferase (EC 2.7.4.3), encoded by fig|6666666.1103130.peg.2859.
- H2O + Adenosine <-> D-Ribose + Adenine in the cytosol_0. Adenosine ribohydrolase (EC 3.2.2.1, 3.2.2.7, 3.2.2.8), encoded by fig|6666666.1103130.peg.1205.
- PRPP + Adenine -> PPi + AMP + H+ in the cytosol_0. AMP diphosphate phospho D ribosyltransferase (EC 2.4.2.7, 2.4.2.8), encoded by fig|6666666.1103130.peg.1324.
- H2O + L-Glutamine + PRPP -> PPi + L-Glutamate + H+ + 5-Phosphoribosylamine in the cytosol_0. 5 phosphoribosylamine diphosphate phospho alpha D ribosyltransferase glutamate amidating (EC 2.4.2.14), encoded by fig|6666666.1103130.peg.1899 or fig|6666666.1103130.peg.3073.
- ATP + Glycine + 5-Phosphoribosylamine -> ADP + Phosphate + H+ + GAR in the cytosol_0. 5-Phospho-D-ribosylamine:glycine ligase (ADP-forming) (EC 6.3.4.13), encoded by fig|6666666.1103130.peg.1702.
- ATP + GDP <-> ADP + GTP in the cytosol_0. ATP GDP phosphotransferase (EC 2.7.4.6), encoded by fig|6666666.1103130.peg.282.
- ATP + H+ + dGMP <-> ADP + dGDP in the cytosol_0. ATP:(d)GMP phosphotransferase (EC 2.7.4.12, 2.7.4.8), encoded by fig|6666666.1103130.peg.1011 or fig|6666666.1103130.peg.1011.
- ATP + dGDP <-> ADP + dGTP in the cytosol_0. ATP dGDP phosphotransferase (EC 2.7.4.6), encoded by fig|6666666.1103130.peg.282.
- PRPP + Guanine -> PPi + H+ + GMP in the cytosol_0. GMP diphosphate 5 phospho alpha D ribosyltransferase (EC 2.4.2.22, 2.4.2.7, 2.4.2.8), encoded by fig|6666666.1103130.peg.798.
- ATP + L-Aspartate + 5'-Phosphoribosyl-4-carboxy-5-aminoimidazole -> ADP + Phosphate + H+ + SAICAR in the cytosol_0. 1 5 Phosphoribosyl 5 amino 4 carboxyimidazole L aspartate ligase ADP forming (EC 6.3.2.6), encoded by fig|6666666.1103130.peg.2964 or fig|6666666.1103130.peg.287.
- PRPP + XAN -> PPi + H+ + XMP in the cytosol_0. XMP:pyrophosphate phosphoribosyltransferase (EC 2.4.2.22, 2.4.2.8), encoded by fig|6666666.1103130.peg.798.
- ATP + IDP <-> ADP + ITP in the cytosol_0. ATP IDP phosphotransferase (EC 2.7.4.6), encoded by fig|6666666.1103130.peg.282.
- H2O + ADPribose -> AMP + 2 H+ + ribose-5-phosphate in the cytosol_0. ADPribose ribophosphohydrolase (EC 3.6.1.-, 3.6.1.13, 3.6.1.21), encoded by fig|6666666.1103130.peg.729.
- ATP + Sulfate <-> PPi + APS in the cytosol_0. ATP:sulfate adenylyltransferase (EC 2.7.7.4), encoded by fig|6666666.1103130.peg.3157 or fig|6666666.1103130.peg.3158.
- ATP + APS <-> ADP + 3-phosphoadenylylsulfate + H+ in the cytosol_0. ATP:adenylylsulfate 3'-phosphotransferase (EC 2.7.1.25), encoded by fig|6666666.1103130.peg.3158.
- ATP + GTP <-> AMP + 2 H+ + Guanosine 5'-triphosphate,3'-diphosphate in the cytosol_0. ATP GTP 3 diphosphotransferase (EC 2.7.6.5), encoded by fig|6666666.1103130.peg.1532 or fig|6666666.1103130.peg.3117.
- ATP -> PPi + H+ + cAMP in the cytosol_0. ATP diphosphate lyase cyclizing 3 5 cyclic AMP forming (EC 4.6.1.1), encoded by (fig|6666666.1103130.peg.699 or fig|6666666.1103130.peg.757) or (fig|6666666.1103130.peg.699 or fig|6666666.1103130.peg.757).
- H2O + cAMP <-> AMP + H+ in the cytosol_0. Adenosine 3',5'-phosphate 5'-nucleotidohydrolase (EC 3.1.4.17, 3.1.4.53), encoded by fig|6666666.1103130.peg.3848 or fig|6666666.1103130.peg.856.
- H2O + 2 H+ + Urea -> CO2 + 2 NH3 in the cytosol_0. Urea amidohydrolase (EC 3.5.1.5), encoded by (fig|6666666.1103130.peg.3627 and fig|6666666.1103130.peg.3625 and fig|6666666.1103130.peg.3626) or ((fig|6666666.1103130.peg.3620 or fig|6666666.1103130.peg.3512) and (fig|6666666.1103130.peg.3513 or fig|6666666.1103130.peg.3622) and fig|6666666.1103130.peg.3621 and fig|6666666.1103130.peg.3619).
- ATP + H+ + dAMP <-> ADP + dADP in the cytosol_0. ATP dAMP phosphotransferase (EC 2.7.4.11, 2.7.4.3), encoded by fig|6666666.1103130.peg.2859.
- ATP + dADP <-> ADP + dATP in the cytosol_0. ATP dADP phosphotransferase (EC 2.7.4.6), encoded by fig|6666666.1103130.peg.282.
- ATP + Adenosine <-> ADP + AMP + H+ in the cytosol_0. ATP:adenosine 5'-phosphotransferase (EC 2.7.1.20, 2.7.1.74), encoded by fig|6666666.1103130.peg.680.
- H2O + 5-Hydroxyisourate -> H+ + 5-Hydroxy-2-oxo-4-ureido-2,5-dihydro-1H-imidazole-5-carboxylate in the cytosol_0. 5-Hydroxyisourate amidohydrolase (EC 3.5.2.17), encoded by fig|6666666.1103130.peg.1254 or fig|6666666.1103130.peg.1780 or fig|6666666.1103130.peg.2679.
- 5-Hydroxy-2-oxo-4-ureido-2,5-dihydro-1H-imidazole-5-carboxylate -> CO2 + (R)-Allantoin in the cytosol_0. rxn04457, encoded by unknown gene.
- ATP + trdrd -> dATP + trdox + H2O in the cytosol_0. 2 Deoxyadenosine 5 triphosphate oxydized thioredoxin 2 oxidoreductase (EC 1.17.4.2), encoded by unknown gene.

Subsystem: Purine metabolism